ecMouseGEM (ecModels, model): Protein modification
Organism: an organism that the file does not name
204 reactions and 204 genes.

- omega-N-(ADP-D-ribosyl)-L-arginine + H2O + 0.016633 prot_P54923 -> L-arginine + ADP-ribose in the cytosol. (No1), encoded by Adprh.
- L-arginine + H2O -> pmet_MA-R07622 in the cytosol. (arm), encoded by Padi1 or Padi2 or Padi3 or Padi4 or Padi6.
- pmet_MA-R07622 + 2.572e-05 prot_Q9Z185 -> L-citrulline + NH4+ in the cytosol. (No1), encoded by Padi1.
- L-citrulline + H2O -> [protein] + citrulline in the cytosol. MA-R09735, no gene assigned.
- [protein] + asparagine -> L-asparagine + H2O in the cytosol. MA-R07282, no gene assigned.
- [protein] + tyrosine -> L-tyrosine + H2O in the cytosol. MA-R07616, no gene assigned.
- L-tyrosine + ATP -> pmet_MA-R07617 in the cytosol. (arm), encoded by Abl1 or Abl2 or Alk or Axl or Blk or Bmx or Btk or Clk1 or Clk2 or Clk3 or Clk4 or Csf1r or Csk or Ddr1 or Ddr2 or Dyrk1a or Dyrk1b or Dyrk2 or Dyrk3 or Dyrk4 or Epha10 or Epha2 or Epha3 or Epha4 or Epha5 or Epha6 or Epha7 or Epha8 or Ephb1 or Ephb2 or Ephb3 or Ephb4 or Ephb6 or Erbb3 or Erbb4 or Fer or Fes or Fgfr1 or Fgfr2 or Fgfr3 or Fgfr4 or Fgr or Flt1 or Flt3 or Frk or Fyn or Hck or Igf1r or Insl3 or Insr or Insrr or Itk or Jak1 or Jak2 or Jak3 or Kit or Lmtk2 or Lmtk3 or Ltk or Lyn or Map2k3 or Map2k4 or Map2k5 or Map2k6 or Map2k7 or Matk or Mertk or Met or Mst1r or Musk or Ntrk1 or Ntrk2 or Ntrk3 or Pbk or Pdgfra or Pdgfrb or Peak1 or Prag1 or Ptk2 or Ptk6 or Ptk7 or Ret or Ror1 or Ror2 or Ros1 or Ryk or Spryd3 or Src or Srms or Styk1 or Syk or Tec or Tek or Tesk1 or Tesk2 or Tie1 or Tnk1 or Tnk2 or Ttk or Txk or Tyk2 or Tyro3 or Yes1 or Zap70 or (Egfr and Erbb2) or (Flt4 and Kdr) or (Map2k1 and Map2k2) or (Epha1 and Lck and Ptk2b).
- pmet_MA-R07617 + 5.0505e-06 prot_P00520 -> tyrosine-phosphate + ADP + H+ in the cytosol. (No1), encoded by Abl1.
- tyrosine-phosphate + H2O -> pmet_MA-R07618 in the cytosol. (arm), encoded by Acp1 or Cdc14a or Cdc14b or Cdc25a or Cdc25b or Cdc25c or Cdkn3 or Dnajc6 or Dusp1 or Dusp10 or Dusp11 or Dusp12 or Dusp13 or Dusp14 or Dusp15 or Dusp16 or Dusp18 or Dusp19 or Dusp2 or Dusp21 or Dusp22 or Dusp23 or Dusp26 or Dusp28 or Dusp3 or Dusp4 or Dusp5 or Dusp6 or Dusp7 or Dusp8 or Dusp9 or Epm2a or Eya1 or Eya2 or Eya3 or Eya4 or Frmpd2 or Mtmr3 or Ptp4a1 or Ptp4a2 or Ptp4a3 or Ptpdc1 or Ptpmt1 or Ptpn1 or Ptpn11 or Ptpn12 or Ptpn13 or Ptpn14 or Ptpn18 or Ptpn2 or Ptpn21 or Ptpn22 or Ptpn23 or Ptpn3 or Ptpn4 or Ptpn5 or Ptpn6 or Ptpn7 or Ptpn9 or Ptpra or Ptprb or Ptprc or Ptprd or Ptpre or Ptprf or Ptprg or Ptprh or Ptprj or Ptprk or Ptprm or Ptprn or Ptprn2 or Ptpro or Ptprr or Ptprs or Ptprt or Ptpru or Ptprz1 or Ssh1 or Ssh2 or Ssh3 or Styxl1 or Tpte.
- pmet_MA-R07618 + 5.1251e-07 prot_Q9D358 -> L-tyrosine + Pi in the cytosol. (No1), encoded by Acp1.
- L-tyrosine + PAPS -> pmet_MA-R07619 in the cytosol. (arm), encoded by Tpst1 or Tpst2.
- pmet_MA-R07619 + 0.0042735 prot_O70281 -> tyrosine-O-sulfate + H+ + PAP in the cytosol. (No1), encoded by Tpst1.
- tyrosine-O-sulfate + H+ + PAP -> pmet_MA-R07619_REV in the cytosol. (reversible) (arm), encoded by Tpst1 or Tpst2.
- 0.0042735 prot_O70281 + pmet_MA-R07619_REV -> L-tyrosine + PAPS in the cytosol. (reversible) (No1), encoded by Tpst1.
- 0.0042735 prot_O88856 + pmet_MA-R07619_REV -> L-tyrosine + PAPS in the cytosol. (reversible) (No2), encoded by Tpst2.
- pmet_MA-R07619 + 0.0042735 prot_O88856 -> tyrosine-O-sulfate + H+ + PAP in the cytosol. (No2), encoded by Tpst2.
- pmet_MA-R07618 + 1.0767e-06 prot_Q6GQT0 -> L-tyrosine + Pi in the cytosol. (No2), encoded by Cdc14a.
- pmet_MA-R07618 + 1.0767e-06 prot_Q6PFY9 -> L-tyrosine + Pi in the cytosol. (No3), encoded by Cdc14b.
- pmet_MA-R07618 + 1.0767e-06 prot_P48964 -> L-tyrosine + Pi in the cytosol. (No4), encoded by Cdc25a.
- pmet_MA-R07618 + 1.0767e-06 prot_P30306 -> L-tyrosine + Pi in the cytosol. (No5), encoded by Cdc25b.
- pmet_MA-R07618 + 1.0767e-06 prot_P48967 -> L-tyrosine + Pi in the cytosol. (No6), encoded by Cdc25c.
- pmet_MA-R07618 + 1.0767e-06 prot_Q810P3 -> L-tyrosine + Pi in the cytosol. (No7), encoded by Cdkn3.
- pmet_MA-R07618 + 1.0767e-06 prot_Q80TZ3 -> L-tyrosine + Pi in the cytosol. (No8), encoded by Dnajc6.
- pmet_MA-R07618 + 1.0767e-06 prot_P28563 -> L-tyrosine + Pi in the cytosol. (No9), encoded by Dusp1.
- pmet_MA-R07618 + 1.0767e-06 prot_Q9ESS0 -> L-tyrosine + Pi in the cytosol. (No10), encoded by Dusp10.
- pmet_MA-R07618 + 0.00023148 prot_Q6NXK5 -> L-tyrosine + Pi in the cytosol. (No11), encoded by Dusp11.
- pmet_MA-R07618 + 1.0767e-06 prot_Q9D0T2 -> L-tyrosine + Pi in the cytosol. (No12), encoded by Dusp12.
- pmet_MA-R07618 + 1.0767e-06 prot_Q6B8I0 -> L-tyrosine + Pi in the cytosol. (No13), encoded by Dusp13.
- pmet_MA-R07618 + 1.0767e-06 prot_Q9JLY7 -> L-tyrosine + Pi in the cytosol. (No14), encoded by Dusp14.
- pmet_MA-R07618 + 1.0767e-06 prot_Q8R4V2 -> L-tyrosine + Pi in the cytosol. (No15), encoded by Dusp15.
- pmet_MA-R07618 + 1.0767e-06 prot_Q8VE01 -> L-tyrosine + Pi in the cytosol. (No16), encoded by Dusp18.
- pmet_MA-R07618 + 1.0767e-06 prot_Q8K4T5 -> L-tyrosine + Pi in the cytosol. (No17), encoded by Dusp19.
- pmet_MA-R07618 + 1.0767e-06 prot_Q05922 -> L-tyrosine + Pi in the cytosol. (No18), encoded by Dusp2.
- pmet_MA-R07618 + 1.0767e-06 prot_Q9D9D8 -> L-tyrosine + Pi in the cytosol. (No19), encoded by Dusp21.
- pmet_MA-R07618 + 1.0767e-06 prot_Q99N11 -> L-tyrosine + Pi in the cytosol. (No20), encoded by Dusp22.
- pmet_MA-R07618 + 1.0767e-06 prot_Q6NT99 -> L-tyrosine + Pi in the cytosol. (No21), encoded by Dusp23.
- pmet_MA-R07618 + 1.0767e-06 prot_Q9D700 -> L-tyrosine + Pi in the cytosol. (No22), encoded by Dusp26.
- pmet_MA-R07618 + 1.0767e-06 prot_Q8BTR5 -> L-tyrosine + Pi in the cytosol. (No23), encoded by Dusp28.
- pmet_MA-R07618 + 1.0767e-06 prot_Q9D7X3 -> L-tyrosine + Pi in the cytosol. (No24), encoded by Dusp3.
- pmet_MA-R07618 + 1.0767e-06 prot_Q8BFV3 -> L-tyrosine + Pi in the cytosol. (No25), encoded by Dusp4.
- pmet_MA-R07618 + 1.0767e-06 prot_Q9DBB1 -> L-tyrosine + Pi in the cytosol. (No26), no gene assigned.
- pmet_MA-R07618 + 1.0767e-06 prot_Q91Z46 -> L-tyrosine + Pi in the cytosol. (No27), encoded by Dusp6.
- pmet_MA-R07618 + 1.0767e-06 prot_O09112 -> L-tyrosine + Pi in the cytosol. (No28), encoded by Dusp7.
- pmet_MA-R07618 + 1.0767e-06 prot_Q9WUA5 -> L-tyrosine + Pi in the cytosol. (No29), encoded by Dusp8.
- pmet_MA-R07618 + 1.0767e-06 prot_P97767 -> L-tyrosine + Pi in the cytosol. (No30), no gene assigned.
- pmet_MA-R07618 + 1.0767e-06 prot_O08575 -> L-tyrosine + Pi in the cytosol. (No31), encoded by Epm2a.
- pmet_MA-R07618 + 1.0767e-06 prot_P97480 -> L-tyrosine + Pi in the cytosol. (No32), encoded by Eya1.
- pmet_MA-R07618 + 1.0767e-06 prot_Q9Z191 -> L-tyrosine + Pi in the cytosol. (No33), encoded by Eya2.
- pmet_MA-R07618 + 1.0767e-06 prot_Q8K296 -> L-tyrosine + Pi in the cytosol. (No34), encoded by Eya3.
- pmet_MA-R07618 + 1.0767e-06 prot_Q63739 -> L-tyrosine + Pi in the cytosol. (No35), encoded by Eya4.
- pmet_MA-R07618 + 1.0767e-06 prot_O70274 -> L-tyrosine + Pi in the cytosol. (No36), no gene assigned.
- pmet_MA-R07618 + 1.0767e-06 prot_Q9D658 -> L-tyrosine + Pi in the cytosol. (No37), encoded by Mtmr3.
- pmet_MA-R07618 + 0.00023148 prot_Q6NZK8 -> L-tyrosine + Pi in the cytosol. (No38), encoded by Ptp4a1.
- pmet_MA-R07618 + 1.0767e-06 prot_Q66GT5 -> L-tyrosine + Pi in the cytosol. (No39), encoded by Ptp4a2.
- pmet_MA-R07618 + 1.0767e-06 prot_P35821 -> L-tyrosine + Pi in the cytosol. (No40), encoded by Ptp4a3.
- pmet_MA-R07618 + 1.0767e-06 prot_P35235 -> L-tyrosine + Pi in the cytosol. (No41), encoded by Ptpdc1.
- pmet_MA-R07618 + 1.0767e-06 prot_P35831 -> L-tyrosine + Pi in the cytosol. (No42), encoded by Ptpmt1.
- pmet_MA-R07618 + 1.0767e-06 prot_Q64512 -> L-tyrosine + Pi in the cytosol. (No43), encoded by Ptpn1.
- pmet_MA-R07618 + 1.0767e-06 prot_Q62130 -> L-tyrosine + Pi in the cytosol. (No44), encoded by Ptpn11.
- pmet_MA-R07618 + 1.0767e-06 prot_Q61152 -> L-tyrosine + Pi in the cytosol. (No45), encoded by Ptpn12.
- pmet_MA-R07618 + 1.0767e-06 prot_Q06180 -> L-tyrosine + Pi in the cytosol. (No46), encoded by Ptpn13.
- pmet_MA-R07618 + 1.0767e-06 prot_Q62136 -> L-tyrosine + Pi in the cytosol. (No47), encoded by Ptpn14.
- pmet_MA-R07618 + 1.0767e-06 prot_P29352 -> L-tyrosine + Pi in the cytosol. (No48), encoded by Ptpn18.
- pmet_MA-R07618 + 1.0767e-06 prot_Q6PB44 -> L-tyrosine + Pi in the cytosol. (No49), encoded by Ptpn2.
- pmet_MA-R07618 + 1.0767e-06 prot_A2ALK8 -> L-tyrosine + Pi in the cytosol. (No50), encoded by Ptpn21.
- pmet_MA-R07617 + 5.0505e-06 prot_Q4JIM5 -> tyrosine-phosphate + ADP + H+ in the cytosol. (No2), encoded by Abl2.
- pmet_MA-R07617 + 5.0505e-06 prot_P97793 -> tyrosine-phosphate + ADP + H+ in the cytosol. (No3), encoded by Alk.
- pmet_MA-R07617 + 5.0505e-06 prot_Q00993 -> tyrosine-phosphate + ADP + H+ in the cytosol. (No4), encoded by Axl.
- pmet_MA-R07617 + 5.0505e-06 prot_P16277 -> tyrosine-phosphate + ADP + H+ in the cytosol. (No5), encoded by Blk.
- pmet_MA-R07617 + 5.0505e-06 prot_P97504 -> tyrosine-phosphate + ADP + H+ in the cytosol. (No6), encoded by Bmx.
- pmet_MA-R07617 + 5.0505e-06 prot_P35991 -> tyrosine-phosphate + ADP + H+ in the cytosol. (No7), encoded by Btk.
- pmet_MA-R07617 + 0.003268 prot_P22518 -> tyrosine-phosphate + ADP + H+ in the cytosol. (No8), encoded by Clk1.
- pmet_MA-R07617 + 0.003268 prot_O35491 -> tyrosine-phosphate + ADP + H+ in the cytosol. (No9), encoded by Clk2.
- pmet_MA-R07617 + 0.003268 prot_O35492 -> tyrosine-phosphate + ADP + H+ in the cytosol. (No10), encoded by Clk3.
- pmet_MA-R07617 + 0.003268 prot_O35493 -> tyrosine-phosphate + ADP + H+ in the cytosol. (No11), encoded by Clk4.
- pmet_MA-R07617 + 5.0505e-06 prot_P09581 -> tyrosine-phosphate + ADP + H+ in the cytosol. (No12), encoded by Csf1r.
- pmet_MA-R07617 + 5.0505e-06 prot_P41241 -> tyrosine-phosphate + ADP + H+ in the cytosol. (No13), encoded by Csk.
- pmet_MA-R07617 + 5.0505e-06 prot_Q03146 -> tyrosine-phosphate + ADP + H+ in the cytosol. (No14), encoded by Ddr1.
- pmet_MA-R07617 + 5.0505e-06 prot_Q62371 -> tyrosine-phosphate + ADP + H+ in the cytosol. (No15), encoded by Ddr2.
- pmet_MA-R07617 + 0.003268 prot_Q61214 -> tyrosine-phosphate + ADP + H+ in the cytosol. (No16), encoded by Dyrk1a.
- pmet_MA-R07617 + 0.003268 prot_Q9Z188 -> tyrosine-phosphate + ADP + H+ in the cytosol. (No17), encoded by Dyrk1b.
- pmet_MA-R07617 + 0.003268 prot_Q5U4C9 -> tyrosine-phosphate + ADP + H+ in the cytosol. (No18), encoded by Dyrk2.
- pmet_MA-R07617 + 0.003268 prot_Q922Y0 -> tyrosine-phosphate + ADP + H+ in the cytosol. (No19), encoded by Dyrk3.
- pmet_MA-R07617 + 0.003268 prot_Q8BI55 -> tyrosine-phosphate + ADP + H+ in the cytosol. (No20), encoded by Dyrk4.
- pmet_MA-R07617 + 5.0505e-06 prot_Q8BYG9 -> tyrosine-phosphate + ADP + H+ in the cytosol. (No21), encoded by Epha10.
- pmet_MA-R07617 + 5.0505e-06 prot_Q03145 -> tyrosine-phosphate + ADP + H+ in the cytosol. (No22), encoded by Epha2.
- pmet_MA-R07617 + 5.0505e-06 prot_P29319 -> tyrosine-phosphate + ADP + H+ in the cytosol. (No23), encoded by Epha3.
- pmet_MA-R07617 + 5.0505e-06 prot_Q03137 -> tyrosine-phosphate + ADP + H+ in the cytosol. (No24), encoded by Epha4.
- pmet_MA-R07617 + 5.0505e-06 prot_Q60629 -> tyrosine-phosphate + ADP + H+ in the cytosol. (No25), encoded by Epha5.
- pmet_MA-R07617 + 5.0505e-06 prot_Q62413 -> tyrosine-phosphate + ADP + H+ in the cytosol. (No26), encoded by Epha6.
- pmet_MA-R07617 + 5.0505e-06 prot_Q61772 -> tyrosine-phosphate + ADP + H+ in the cytosol. (No27), encoded by Epha7.
- pmet_MA-R07617 + 5.0505e-06 prot_O09127 -> tyrosine-phosphate + ADP + H+ in the cytosol. (No28), encoded by Epha8.
- pmet_MA-R07617 + 5.0505e-06 prot_Q8CBF3 -> tyrosine-phosphate + ADP + H+ in the cytosol. (No29), encoded by Ephb1.
- pmet_MA-R07617 + 5.0505e-06 prot_P54763 -> tyrosine-phosphate + ADP + H+ in the cytosol. (No30), encoded by Ephb2.
- pmet_MA-R07617 + 5.0505e-06 prot_P54754 -> tyrosine-phosphate + ADP + H+ in the cytosol. (No31), encoded by Ephb3.
- pmet_MA-R07617 + 5.0505e-06 prot_P54761 -> tyrosine-phosphate + ADP + H+ in the cytosol. (No32), encoded by Ephb4.
- pmet_MA-R07617 + 5.0505e-06 prot_O08644 -> tyrosine-phosphate + ADP + H+ in the cytosol. (No33), encoded by Ephb6.
- pmet_MA-R07617 + 5.0505e-06 prot_Q61526 -> tyrosine-phosphate + ADP + H+ in the cytosol. (No34), encoded by Erbb3.
- pmet_MA-R07617 + 5.0505e-06 prot_Q61527 -> tyrosine-phosphate + ADP + H+ in the cytosol. (No35), encoded by Erbb4.
- pmet_MA-R07617 + 5.0505e-06 prot_P70451 -> tyrosine-phosphate + ADP + H+ in the cytosol. (No36), encoded by Fer.
- pmet_MA-R07617 + 5.0505e-06 prot_P16879 -> tyrosine-phosphate + ADP + H+ in the cytosol. (No37), encoded by Fes.
- pmet_MA-R07617 + 5.0505e-06 prot_P16092 -> tyrosine-phosphate + ADP + H+ in the cytosol. (No38), encoded by Fgfr1.
- pmet_MA-R07617 + 5.0505e-06 prot_P21803 -> tyrosine-phosphate + ADP + H+ in the cytosol. (No39), encoded by Fgfr2.
- pmet_MA-R07617 + 5.0505e-06 prot_Q61851 -> tyrosine-phosphate + ADP + H+ in the cytosol. (No40), encoded by Fgfr3.
- pmet_MA-R07617 + 5.0505e-06 prot_Q03142 -> tyrosine-phosphate + ADP + H+ in the cytosol. (No41), encoded by Fgfr4.
- pmet_MA-R07617 + 5.0505e-06 prot_P14234 -> tyrosine-phosphate + ADP + H+ in the cytosol. (No42), encoded by Fgr.
- pmet_MA-R07617 + 5.0505e-06 prot_P35969 -> tyrosine-phosphate + ADP + H+ in the cytosol. (No43), encoded by Flt1.
- pmet_MA-R07617 + 5.0505e-06 prot_Q00342 -> tyrosine-phosphate + ADP + H+ in the cytosol. (No44), encoded by Flt3.
- pmet_MA-R07617 + 5.0505e-06 prot_Q922K9 -> tyrosine-phosphate + ADP + H+ in the cytosol. (No45), encoded by Frk.
- pmet_MA-R07617 + 5.0505e-06 prot_P39688 -> tyrosine-phosphate + ADP + H+ in the cytosol. (No46), encoded by Fyn.
- pmet_MA-R07617 + 5.0505e-06 prot_P08103 -> tyrosine-phosphate + ADP + H+ in the cytosol. (No47), encoded by Hck.
- pmet_MA-R07617 + 5.0505e-06 prot_Q60751 -> tyrosine-phosphate + ADP + H+ in the cytosol. (No48), encoded by Igf1r.
- pmet_MA-R07617 + 5.0505e-06 prot_O09107 -> tyrosine-phosphate + ADP + H+ in the cytosol. (No49), encoded by Insl3.
- pmet_MA-R07617 + 5.0505e-06 prot_P15208 -> tyrosine-phosphate + ADP + H+ in the cytosol. (No50), encoded by Insr.
- [protein] + arginine -> L-arginine + H2O in the cytosol. MA-R07621, no gene assigned.
- pmet_MA-R07622 + 2.572e-05 prot_Q08642 -> L-citrulline + NH4+ in the cytosol. (No2), encoded by Padi2.
- pmet_MA-R07622 + 2.572e-05 prot_Q9Z184 -> L-citrulline + NH4+ in the cytosol. (No3), encoded by Padi3.
- pmet_MA-R07622 + 2.572e-05 prot_Q9Z183 -> L-citrulline + NH4+ in the cytosol. (No4), encoded by Padi4.
- pmet_MA-R07622 + 2.572e-05 prot_Q8K3V4 -> L-citrulline + NH4+ in the cytosol. (No5), encoded by Padi6.
- H2O + N(omega)-(ADP-D-ribosyl)-L-arginine + 0.016633 prot_P54923 -> ADP-ribose + arginine in the cytosol. (No1), encoded by Adprh.
- pmet_MA-R07617 + 5.0505e-06 prot_Q9WTL4 -> tyrosine-phosphate + ADP + H+ in the cytosol. (No51), encoded by Insrr.
- pmet_MA-R07617 + 5.0505e-06 prot_Q03526 -> tyrosine-phosphate + ADP + H+ in the cytosol. (No52), encoded by Itk.
- pmet_MA-R07617 + 5.0505e-06 prot_P52332 -> tyrosine-phosphate + ADP + H+ in the cytosol. (No53), encoded by Jak1.
- pmet_MA-R07617 + 5.0505e-06 prot_Q62120 -> tyrosine-phosphate + ADP + H+ in the cytosol. (No54), encoded by Jak2.
- pmet_MA-R07617 + 5.0505e-06 prot_Q62137 -> tyrosine-phosphate + ADP + H+ in the cytosol. (No55), encoded by Jak3.
- pmet_MA-R07617 + 5.0505e-06 prot_P05532 -> tyrosine-phosphate + ADP + H+ in the cytosol. (No56), encoded by Kit.
- pmet_MA-R07617 + 1.4172e-05 prot_Q3TYD6 -> tyrosine-phosphate + ADP + H+ in the cytosol. (No57), encoded by Lmtk2.
- pmet_MA-R07617 + 1.4172e-05 prot_Q5XJV6 -> tyrosine-phosphate + ADP + H+ in the cytosol. (No58), encoded by Lmtk3.
- pmet_MA-R07617 + 5.0505e-06 prot_P08923 -> tyrosine-phosphate + ADP + H+ in the cytosol. (No59), encoded by Ltk.
- pmet_MA-R07617 + 5.0505e-06 prot_P25911 -> tyrosine-phosphate + ADP + H+ in the cytosol. (No60), encoded by Lyn.
- pmet_MA-R07617 + 0.003268 prot_O09110 -> tyrosine-phosphate + ADP + H+ in the cytosol. (No61), encoded by Map2k3.
- pmet_MA-R07617 + 0.003268 prot_P47809 -> tyrosine-phosphate + ADP + H+ in the cytosol. (No62), encoded by Map2k4.
- pmet_MA-R07617 + 0.003268 prot_Q9WVS7 -> tyrosine-phosphate + ADP + H+ in the cytosol. (No63), encoded by Map2k5.
- pmet_MA-R07617 + 0.003268 prot_P70236 -> tyrosine-phosphate + ADP + H+ in the cytosol. (No64), encoded by Map2k6.
- pmet_MA-R07617 + 0.003268 prot_Q8CE90 -> tyrosine-phosphate + ADP + H+ in the cytosol. (No65), encoded by Map2k7.
- pmet_MA-R07617 + 5.0505e-06 prot_P41242 -> tyrosine-phosphate + ADP + H+ in the cytosol. (No66), encoded by Matk.
- pmet_MA-R07617 + 5.0505e-06 prot_Q60805 -> tyrosine-phosphate + ADP + H+ in the cytosol. (No67), encoded by Mertk.
- pmet_MA-R07617 + 5.0505e-06 prot_P16056 -> tyrosine-phosphate + ADP + H+ in the cytosol. (No68), encoded by Met.
- pmet_MA-R07617 + 5.0505e-06 prot_Q62190 -> tyrosine-phosphate + ADP + H+ in the cytosol. (No69), encoded by Mst1r.
- pmet_MA-R07617 + 5.0505e-06 prot_Q61006 -> tyrosine-phosphate + ADP + H+ in the cytosol. (No70), encoded by Musk.
- pmet_MA-R07617 + 5.0505e-06 prot_Q3UFB7 -> tyrosine-phosphate + ADP + H+ in the cytosol. (No71), encoded by Ntrk1.
- pmet_MA-R07617 + 5.0505e-06 prot_P15209 -> tyrosine-phosphate + ADP + H+ in the cytosol. (No72), encoded by Ntrk2.
- pmet_MA-R07617 + 5.0505e-06 prot_Q6VNS1 -> tyrosine-phosphate + ADP + H+ in the cytosol. (No73), encoded by Ntrk3.
- pmet_MA-R07617 + 0.003268 prot_Q9JJ78 -> tyrosine-phosphate + ADP + H+ in the cytosol. (No74), encoded by Pbk.
- pmet_MA-R07617 + 5.0505e-06 prot_P26618 -> tyrosine-phosphate + ADP + H+ in the cytosol. (No75), encoded by Pdgfra.
- pmet_MA-R07617 + 5.0505e-06 prot_P05622 -> tyrosine-phosphate + ADP + H+ in the cytosol. (No76), encoded by Pdgfrb.
- pmet_MA-R07617 + 5.0505e-06 prot_Q69Z38 -> tyrosine-phosphate + ADP + H+ in the cytosol. (No77), encoded by Peak1.
- pmet_MA-R07617 + 5.0505e-06 prot_Q571I4 -> tyrosine-phosphate + ADP + H+ in the cytosol. (No78), encoded by Prag1.
- pmet_MA-R07617 + 5.0505e-06 prot_P34152 -> tyrosine-phosphate + ADP + H+ in the cytosol. (No79), encoded by Ptk2.
- pmet_MA-R07617 + 5.0505e-06 prot_Q64434 -> tyrosine-phosphate + ADP + H+ in the cytosol. (No80), encoded by Ptk6.
- pmet_MA-R07617 + 5.0505e-06 prot_Q8BKG3 -> tyrosine-phosphate + ADP + H+ in the cytosol. (No81), encoded by Ptk7.
- pmet_MA-R07617 + 5.0505e-06 prot_P35546 -> tyrosine-phosphate + ADP + H+ in the cytosol. (No82), encoded by Ret.
- pmet_MA-R07617 + 5.0505e-06 prot_Q9Z139 -> tyrosine-phosphate + ADP + H+ in the cytosol. (No83), encoded by Ror1.
- pmet_MA-R07617 + 5.0505e-06 prot_Q9Z138 -> tyrosine-phosphate + ADP + H+ in the cytosol. (No84), encoded by Ror2.
- pmet_MA-R07617 + 5.0505e-06 prot_Q78DX7 -> tyrosine-phosphate + ADP + H+ in the cytosol. (No85), encoded by Ros1.
- pmet_MA-R07617 + 5.0505e-06 prot_Q01887 -> tyrosine-phosphate + ADP + H+ in the cytosol. (No86), encoded by Ryk.
- pmet_MA-R07617 + 5.0505e-06 prot_P05480 -> tyrosine-phosphate + ADP + H+ in the cytosol. (No87), encoded by Src.
- 5.0505e-06 prot_Q62270 + pmet_MA-R07617 -> tyrosine-phosphate + ADP + H+ in the cytosol. (No88), encoded by Srms.
- pmet_MA-R07617 + 5.0505e-06 prot_Q6J9G1 -> tyrosine-phosphate + ADP + H+ in the cytosol. (No89), encoded by Styk1.
- pmet_MA-R07617 + 5.0505e-06 prot_P48025 -> tyrosine-phosphate + ADP + H+ in the cytosol. (No90), encoded by Syk.
- pmet_MA-R07617 + 5.0505e-06 prot_P24604 -> tyrosine-phosphate + ADP + H+ in the cytosol. (No91), encoded by Tec.
- pmet_MA-R07617 + 5.0505e-06 prot_Q02858 -> tyrosine-phosphate + ADP + H+ in the cytosol. (No92), encoded by Tek.
- pmet_MA-R07617 + 0.003268 prot_O70146 -> tyrosine-phosphate + ADP + H+ in the cytosol. (No93), encoded by Tesk1.
- pmet_MA-R07617 + 0.003268 prot_Q8VCT9 -> tyrosine-phosphate + ADP + H+ in the cytosol. (No94), encoded by Tesk2.
- pmet_MA-R07617 + 5.0505e-06 prot_Q06806 -> tyrosine-phosphate + ADP + H+ in the cytosol. (No95), encoded by Tie1.
- pmet_MA-R07617 + 5.0505e-06 prot_Q99ML2 -> tyrosine-phosphate + ADP + H+ in the cytosol. (No96), encoded by Tnk1.
- pmet_MA-R07617 + 5.0505e-06 prot_O54967 -> tyrosine-phosphate + ADP + H+ in the cytosol. (No97), encoded by Tnk2.
- pmet_MA-R07617 + 0.003268 prot_P35761 -> tyrosine-phosphate + ADP + H+ in the cytosol. (No98), encoded by Ttk.
- pmet_MA-R07617 + 5.0505e-06 prot_P42682 -> tyrosine-phosphate + ADP + H+ in the cytosol. (No99), encoded by Txk.
- pmet_MA-R07617 + 5.0505e-06 prot_Q9R117 -> tyrosine-phosphate + ADP + H+ in the cytosol. (No100), encoded by Tyk2.
- pmet_MA-R07617 + 5.0505e-06 prot_P55144 -> tyrosine-phosphate + ADP + H+ in the cytosol. (No101), encoded by Tyro3.
- pmet_MA-R07617 + 5.0505e-06 prot_Q04736 -> tyrosine-phosphate + ADP + H+ in the cytosol. (No102), encoded by Yes1.
- pmet_MA-R07617 + 5.0505e-06 prot_P43404 -> tyrosine-phosphate + ADP + H+ in the cytosol. (No103), encoded by Zap70.
- pmet_MA-R07617 + 5.0505e-06 prot_P70424 + 5.0505e-06 prot_Q01279 -> tyrosine-phosphate + ADP + H+ in the cytosol. (No104), encoded by Egfr and Erbb2.
- pmet_MA-R07617 + 5.0505e-06 prot_P35917 + 5.0505e-06 prot_P35918 -> tyrosine-phosphate + ADP + H+ in the cytosol. (No105), encoded by Flt4 and Kdr.
- pmet_MA-R07617 + 0.003268 prot_P31938 + 0.003268 prot_Q63932 -> tyrosine-phosphate + ADP + H+ in the cytosol. (No106), encoded by Map2k1 and Map2k2.
- pmet_MA-R07617 + 5.0505e-06 prot_P06240 + 5.0505e-06 prot_Q60750 + 5.0505e-06 prot_Q9QVP9 -> tyrosine-phosphate + ADP + H+ in the cytosol. (No107), encoded by Epha1 and Lck and Ptk2b.
- pmet_MA-R07618 + 1.0767e-06 prot_Q9WU22 -> L-tyrosine + Pi in the cytosol. (No51), encoded by Ptpn22.
- pmet_MA-R07618 + 1.0767e-06 prot_P54830 -> L-tyrosine + Pi in the cytosol. (No52), encoded by Ptpn23.
- pmet_MA-R07618 + 1.0767e-06 prot_P29351 -> L-tyrosine + Pi in the cytosol. (No53), encoded by Ptpn3.
- pmet_MA-R07618 + 1.0767e-06 prot_Q8BUM3 -> L-tyrosine + Pi in the cytosol. (No54), encoded by Ptpn4.
- pmet_MA-R07618 + 1.0767e-06 prot_O35239 -> L-tyrosine + Pi in the cytosol. (No55), encoded by Ptpn5.
- pmet_MA-R07618 + 1.0767e-06 prot_P18052 -> L-tyrosine + Pi in the cytosol. (No56), encoded by Ptpn6.
- pmet_MA-R07618 + 1.0767e-06 prot_B2RU80 -> L-tyrosine + Pi in the cytosol. (No57), encoded by Ptpn7.
- pmet_MA-R07618 + 1.0767e-06 prot_P06800 -> L-tyrosine + Pi in the cytosol. (No58), encoded by Ptpn9.
- pmet_MA-R07618 + 1.0767e-06 prot_Q64487 -> L-tyrosine + Pi in the cytosol. (No59), encoded by Ptpra.
- pmet_MA-R07618 + 1.0767e-06 prot_P49446 -> L-tyrosine + Pi in the cytosol. (No60), encoded by Ptprb.
- pmet_MA-R07618 + 1.0767e-06 prot_A2A8L5 -> L-tyrosine + Pi in the cytosol. (No61), encoded by Ptprc.
- pmet_MA-R07618 + 1.0767e-06 prot_Q05909 -> L-tyrosine + Pi in the cytosol. (No62), encoded by Ptprd.
- pmet_MA-R07618 + 1.0767e-06 prot_E9Q0N2 -> L-tyrosine + Pi in the cytosol. (No63), encoded by Ptpre.
- pmet_MA-R07618 + 1.0767e-06 prot_Q64455 -> L-tyrosine + Pi in the cytosol. (No64), encoded by Ptprf.
- pmet_MA-R07618 + 1.0767e-06 prot_P35822 -> L-tyrosine + Pi in the cytosol. (No65), encoded by Ptprg.
- pmet_MA-R07618 + 1.0767e-06 prot_P28828 -> L-tyrosine + Pi in the cytosol. (No66), encoded by Ptprh.
- pmet_MA-R07618 + 5.1251e-07 prot_Q60673 -> L-tyrosine + Pi in the cytosol. (No67), encoded by Ptprj.
- pmet_MA-R07618 + 1.0767e-06 prot_P80560 -> L-tyrosine + Pi in the cytosol. (No68), encoded by Ptprk.
- pmet_MA-R07618 + 1.0767e-06 prot_E9Q612 -> L-tyrosine + Pi in the cytosol. (No69), encoded by Ptprm.
- pmet_MA-R07618 + 1.0767e-06 prot_Q62132 -> L-tyrosine + Pi in the cytosol. (No70), encoded by Ptprn.
- pmet_MA-R07618 + 1.0767e-06 prot_B0V2N1 -> L-tyrosine + Pi in the cytosol. (No71), encoded by Ptprn2.
- pmet_MA-R07618 + 1.0767e-06 prot_Q99M80 -> L-tyrosine + Pi in the cytosol. (No72), encoded by Ptpro.
- pmet_MA-R07618 + 1.0767e-06 prot_B1AUH1 -> L-tyrosine + Pi in the cytosol. (No73), encoded by Ptprr.
- pmet_MA-R07618 + 1.0767e-06 prot_B9EKR1 -> L-tyrosine + Pi in the cytosol. (No74), encoded by Ptprs.
- pmet_MA-R07618 + 1.0767e-06 prot_Q76I79 -> L-tyrosine + Pi in the cytosol. (No75), encoded by Ptprt.
- pmet_MA-R07618 + 1.0767e-06 prot_Q5SW75 -> L-tyrosine + Pi in the cytosol. (No76), encoded by Ptpru.
- pmet_MA-R07618 + 1.0767e-06 prot_Q8K330 -> L-tyrosine + Pi in the cytosol. (No77), encoded by Ptprz1.